Aromatic Compounds Degradation, Toluene Pathway in an organism or community that the file does not name
Subsystem of 23973 (SBRG/Pseudomonas_putida_GEMs), a genome-scale metabolic model of an organism or community that the file does not name. It holds 25 reactions and 17 genes.
The model file names no subsystems; reactions are grouped by the subsystem or pathway that their identifiers have in BiGG, VMH, KEGG or MetaCyc, so a group may be only a fragment of its pathway.

1. catechol 2 3 dioxygenase (CAT23DOX), EC 1.13.11.2
   Catechol + O2 -> 2-Hydroxymuconate semialdehyde  (cytosol)
   Genes: pWW0_097 or 31800_03242

2. 2 Hydroxymuconate semialdehyde (HMSD), EC 1.2.1.85
   2-Hydroxymuconate semialdehyde + H2O + NAD+ -> 2-Hydroxymuconate + 3 H+ + NADH  (cytosol)
   Genes: pWW0_096

3. 4 oxalocrotonate tautomerase (4OT), EC 5.3.2.6
   2-Hydroxymuconate <-> 4-oxalocrotonate  (cytosol)
   Genes: pWW0_090 or PP_2504

4. 4 oxalocrotonate decarboxylase (4OD)
   H+ + 4-oxalocrotonate -> CO2 + 2-Oxopent-4-enoate  (cytosol)
   Genes: pWW0_091

5. 2 hydroxymuconic semi aldehyde (HMSH), EC 3.7.1.9
   2-Hydroxymuconate semialdehyde + H2O -> Formate + 2 H+ + 2-Oxopent-4-enoate  (cytosol)
   Genes: pWW0_095

6. toluene monooxygenase pWW0 (MXMO), EC 1.14.13.-, 1.14.13.
   H+ + M-Xylene + NADH + O2 -> 3-methylbenzyl alcohol + H2O + NAD+  (cytosol)
   Genes: pWW0_129 and pWW0_130

7. Benzyl alcohol dehydrogenase (3MBZALDH), EC 1.1.1.90
   3-methylbenzyl alcohol + NAD+ -> 3-Methylbenzaldehyde + H+ + NADH  (cytosol)
   Genes: pWW0_128

8. Benzaldehyde dehydrogenase (3MBZDH), EC 1.2.1.7
   3-Methylbenzaldehyde + H2O + NAD+ -> 2 H+ + M-toluate + NADH  (cytosol)
   Genes: pWW0_131

9. benzoate 1 2 dioxygenase (MTOLDOX), EC 1.14.12.10
   H+ + M-toluate + NADH + O2 -> 1,2-Dihydroxy-3-methylcyclohexa-3,5-dienecarboxylate + NAD+  (cytosol)
   Genes: pWW0_102 and pWW0_101 and pWW0_100

10. 1 2 dihydrodihydroxybenzoate dehydrogenase (DH3MCHCDH), EC 1.3.1.-
   1,2-Dihydroxy-3-methylcyclohexa-3,5-dienecarboxylate + NAD+ -> 3-Methylcatechol + CO2 + NADH  (cytosol)
   Genes: pWW0_099

11. catechol 2 3 dioxygenase m xylene (3MCAT23DOX), EC 1.13.11.2
   3-Methylcatechol + O2 -> 2-Hydroxy-6-keto-2,4-heptadienoate + H+  (cytosol)
   Genes: pWW0_097

12. 2 hydroxymuconic semi aldehyde m xylene (HMSH3), EC 3.7.1, 3.7.1.-
   2-Hydroxy-6-keto-2,4-heptadienoate + H2O -> Acetate + 2-Hydroxy-2,4-pentadienoate + H+  (cytosol)
   Genes: pWW0_095

13. toluene monooxygenase pWW0 (PXMO), EC 1.14.13.-, 1.14.13.
   H+ + NADH + O2 + P-methyltoluene -> 4-methylbenzyl alcohol + H2O + NAD+  (cytosol)
   Genes: pWW0_129 and pWW0_130

14. Benzyl alcohol dehydrogenase (4MBZALDH), EC 1.1.1.90
   4-methylbenzyl alcohol + NAD+ -> P-methylbenzaldehyde + H+ + NADH  (cytosol)
   Genes: pWW0_128

15. Benzaldehyde dehydrogenase (4MBZDH), EC 1.2.1.7
   P-methylbenzaldehyde + H2O + NAD+ -> 2 H+ + NADH + P-toluate  (cytosol)
   Genes: pWW0_131

16. benzoate 1 2 dioxygenase (PTOLDOX), EC 1.14.12.10
   H+ + NADH + O2 + P-toluate -> Cis-1,2-Dihydroxy-4-methylcyclohexa-3,5-diene-1-carboxylate + NAD+  (cytosol)
   Genes: pWW0_102 and pWW0_101 and pWW0_100

17. 1 2 dihydrodihydroxybenzoate dehydrogenase (DH4MCHCDH), EC 1.3.1.67
   Cis-1,2-Dihydroxy-4-methylcyclohexa-3,5-diene-1-carboxylate + NAD+ -> 4-Methylcatechol + CO2 + NADH  (cytosol)
   Genes: pWW0_099

18. catechol 2 3 dioxygenase (4MCAT23DOX), EC 1.13.11.2
   4-Methylcatechol + O2 -> H+ + 2-Hydroxy-5-methyl-cis,cis-muconic semialdehyde  (cytosol)
   Genes: pWW0_097

19. 2 Hydroxymuconate semialdehyde (HMSD2), EC 1.2.1.32
   H2O + 2-Hydroxy-5-methyl-cis,cis-muconic semialdehyde + NAD+ -> 2 H+ + 2-Hydroxy-5-methyl-cis,cis-muconate + NADH  (cytosol)
   Genes: pWW0_096

20. 4 oxalocrotonate tautomerase pXylene (4OT2), EC 5.3.2.6
   2-Hydroxy-5-methyl-cis,cis-muconate <-> 2-oxo-5-methyl-cis-muconate  (cytosol)
   Genes: pWW0_090 or PP_2504

21. 4 oxalocrotonate decarboxylase p xylene (4OD2), EC 4.1.1.77
   2-oxo-5-methyl-cis-muconate + H+ -> 2-Hydroxy-cis-hex-2,4-dienoate + CO2  (cytosol)
   Genes: pWW0_091

22. 2 oxopent 4 enoate hydratase p xylene (OP4ENH2), EC 4.2.1.80
   2-Hydroxy-cis-hex-2,4-dienoate + H2O -> 4-Hydroxy-2-oxohexanoic acid  (cytosol)
   Genes: pWW0_094

23. 4 hydroxy 2 oxopentanoate aldolase p xylene (HOPNTAL2), EC 4.1.2, 4.1.2.n4, 4.1.3.39
   4-Hydroxy-2-oxohexanoic acid -> Propanal + Pyruvate  (cytosol)
   Genes: pWW0_092

24. 2 hydroxymuconic semi aldehyde p xylene (HMSH2), EC 3.7.1.9
   H2O + 2-Hydroxy-5-methyl-cis,cis-muconic semialdehyde -> 2-Hydroxy-cis-hex-2,4-dienoate + Formate + H+  (cytosol)
   Genes: pWW0_095

25. toluene monooxygenase pWW0 (XMO), EC 1.14.13, 1.14.13.
   H+ + NADH + O2 + Toluene -> Benzyl alcohol + H2O + NAD+  (cytosol)
   Genes: pWW0_129 and pWW0_130

Genes: pWW0_128, pWW0_131, pWW0_097, pWW0_091, pWW0_090, PP_2504, 31800_03242, pWW0_099, pWW0_096, pWW0_095, pWW0_092, pWW0_102, pWW0_101, pWW0_100, pWW0_129, pWW0_130, pWW0_094